SRR22360822_bin.23 (ParkinsonLab/Chicken_microbiome): bisabolene biosynthesis (engineered)
Organism: an organism or community that the file does not name
4 reactions and 1 gene.

1. Isopentenyl-diphosphate delta3-delta2-isomerase (rxn00830_c0), EC 5.3.3.2
   Isopentenyldiphosphate <=> DMAPP  (cytosol)

2. Dimethylallyl-diphosphate:isopentenyl-diphosphate (rxn01213_c0), EC 2.5.1.1
   Isopentenyldiphosphate + DMAPP <=> PPi + H+ + Geranyldiphosphate  (cytosol)
   Genes: k141_51524_20092_19241

3. Geranyl-diphosphate:isopentenyl-diphosphate geranyltrans-transferase (rxn01466_c0), EC 2.5.1.10
   Isopentenyldiphosphate + Geranyldiphosphate => PPi + H+ + Farnesyldiphosphate  (cytosol)
   Genes: k141_51524_20092_19241

4. Isopentenyl phosphate isomerase (rxn13773_c0), EC 5.3.3.2
   Isopentenyl phosphate <=> DMAP  (cytosol)